Reactions with no subsystem in Methanospirillum hungatei JF-1 (strain ATCC 27890 / DSM 864 / NBRC 100397 / JF-1) (part 2 of 3)
Subsystem of Path2Models BMID000000140674, a genome-scale metabolic model of Methanospirillum hungatei JF-1 (strain ATCC 27890 / DSM 864 / NBRC 100397 / JF-1). It holds 321 reactions and 349 genes.

106. MNXR19297_i, EC 1.5.99.9
   H(+) + an oxidized factor F420 + 5,10-methylenetetrahydromethanopterin(3-) ⇌ a reduced cofactor F420 + 5,10-(methanylylidene)tetrahydromethanopterin(2-)  (intracellular)
   Genes: MetaCyc_GH0L_2279_MONOMER

107. Reduced ferredoxin:dinitrogen oxidoreductase (ATP-hydrolysing) (MNXR59109_i), EC 1.18.6.1
   H2 ⇌ 2 H(+) + 2 e(-)  (intracellular)
   Genes: MetaCyc_GH0L_1861_MONOMER or MetaCyc_GH0L_1864_MONOMER

108. GTP 7,8-8,9-dihydrolase (MNXR2834_i), EC 3.5.4.16
   H2O + GTP ⇌ H(+) + formate + 7,8-dihydroneopterin 3'-triphosphate(4-)  (intracellular)
   Genes: MetaCyc_GH0L_2362_MONOMER

109. MNXR20824_i, EC 3.5.4.n2
   H2O + GTP ⇌ H(+) + diphosphate(3-) + 7,8-dihydro-D-neopterin 2',3'-cyclic phosphate(1-) + formate  (intracellular)
   Genes: MetaCyc_GH0L_2362_MONOMER

110. MNXR22084_i
   H2O + 7,8-dihydro-D-neopterin 2',3'-cyclic phosphate(1-) ⇌ H(+) + 7,8-dihydroneopterin 2'-phosphate  (intracellular)

111. MNXR22085_i, EC 3.6.1.-
   phosphate + 7,8-dihydroneopterin ⇌ 7,8-dihydroneopterin 2'-phosphate + H2O  (intracellular)

112. MNXR1579_i
   H2O + 7,8-dihydro-D-neopterin 2',3'-cyclic phosphate(1-) ⇌ H(+) + 7,8-dihydroneopterin 3'-phosphate(2-)  (intracellular)

113. glycinamide ribonucleotide transformylase (MNXR2552_i), EC 2.1.2.-
   H(+) + N(2)-formyl-N(1)-(5-phospho-D-ribosyl)glycinamide(2-) + ADP + phosphate ⇌ ATP + formate + N(1)-(5-phospho-D-ribosyl)glycinamide(1-)  (intracellular)
   Genes: MetaCyc_GH0L_3057_MONOMER

114. MNXR55232_i
   2-Amino-4-hydroxy-6-hydroxymethyl-7,8-dihydropteridine diphosphate + 4-(β-D-ribofuranosyl)aminobenzene-5'-phosphate ⇌ 2 H(+) + diphosphate(3-) + 7,8-H2pterin-6-yl-methyl-4-(β-D-ribofuranosyl)aminobenzene 5'-phosphate  (intracellular)
   Genes: MetaCyc_GH0L_2434_MONOMER

115. MNXR20786_i
   2 H(+) + 7,8-H2pterin-6-yl-methyl-4-(β-D-ribofuranosyl)aminobenzene 5'-phosphate ⇌ 7,8-H2pterin-6-ylmethyl-l-(4-aminophenyl)-1-deoxy-D-ribitol 5'-phosphate  (intracellular)

116. MNXR20787_i
   7,8-H2pterin-6-ylmethyl-l-(4-aminophenyl)-1-deoxy-D-ribitol 5'-phosphate + H2O ⇌ 7,8-H2pterin-6-ylmethyl-l-(4-aminophenyl)-1-deoxy-D-ribitol + phosphate  (intracellular)

117. MNXR62123_i, EC 2.4.2.-
   7,8-H2pterin-6-ylmethyl-l-(4-aminophenyl)-1-deoxy-D-ribitol + 5-phosphoribosyl diphosphate ⇌ 7,8-H2pterin-6-ylmethyl-l-(4-aminophenyl)-1-deoxy-5-[1-α -D- ribofuranosyl 5-phosphate]-D-ribitol + diphosphate(3-)  (intracellular)

118. Deoxynucleoside triphosphate:DNA deoxynucleotidyltransferase (MNXR59141_i), EC 2.7.7.31, 2.7.7.49, 2.7.7.7
   2'-deoxyribonucleoside triphosphate + DNA ⇌ diphosphate(3-) + DNA  (intracellular)
   Genes: MetaCyc_GH0L_1234_MONOMER or MetaCyc_GH0L_1363_MONOMER or MetaCyc_GH0L_2156_MONOMER or MetaCyc_GH0L_2686_MONOMER or MetaCyc_GH0L_2824_MONOMER or MetaCyc_GH0L_3170_MONOMER or MetaCyc_GH0L_1181_MONOMER or MetaCyc_GH0L_855_MONOMER or MetaCyc_GH0L_1489_MONOMER or MetaCyc_GH0L_2444_MONOMER or MetaCyc_GH0L_2468_MONOMER

119. MNXR36856_i, EC 3.1.21.3
   ATP + DNA ⇌ ADP + a double stranded DNA with 5'-terminal phosphate + phosphate  (intracellular)
   Genes: MetaCyc_GH0L_1686_MONOMER or MetaCyc_GH0L_2821_MONOMER

120. MNXR37948_i, EC 3.1.11.-
   DNA ⇌ a nucleoside monophosphate  (intracellular)
   Genes: MetaCyc_GH0L_1181_MONOMER

121. MNXR61637_i, EC 3.1.11.6
   H2O + single-stranded DNA ⇌ a single-stranded oligodeoxyribonucleotide + a nucleoside monophosphate  (intracellular)
   Genes: MetaCyc_GH0L_3053_MONOMER or MetaCyc_GH0L_3054_MONOMER

122. MNXR37944_i, EC 3.1.13.1
   a tRNA precursor with a 5' extension and a long 3' trailer ⇌ a tRNA precursor with a 5' extension + a nucleoside monophosphate  (intracellular)
   Genes: MetaCyc_GH0L_1166_MONOMER

123. MNXR24308_i, EC 3.1.26.5
   a tRNA precursor with a 5' extension ⇌ a single-stranded RNA + an uncharged tRNA  (intracellular)
   Genes: MetaCyc_GH0L_2269_MONOMER or MetaCyc_GH0L_3058_MONOMER

124. MNXR19663_i, EC 3.1.26.3
   RNase III mRNA processing substrate ⇌ RNase III processing product mRNA + 2 a single-stranded RNA  (intracellular)
   Genes: MetaCyc_GH0L_1137_MONOMER

125. MNXR19665_i, EC 3.1.26.5
   a tRNA precursor with a 5' extension and a short 3' extension ⇌ a single-stranded RNA + a tRNA precursor with a short 3' extension  (intracellular)
   Genes: MetaCyc_GH0L_2269_MONOMER or MetaCyc_GH0L_3058_MONOMER

126. MNXR19554_i, EC 2.7.1.160
   H2O + nicotinamide + ADP ribose 1'',2''-cyclic phosphate + an uncharged tRNA ⇌ NAD(+) + a 2'-phospho-[ligated tRNA]  (intracellular)

127. MNXR21892_i, EC 6.5.1.-
   diphosphate(3-) + AMP + a 2'-phospho-[ligated tRNA] ⇌ a 5' half-tRNA molecule with a 2',3' cyclic phosphate on its 3' end + ATP + a 3' half-tRNA molecule with a hydroxyl on its 5' end  (intracellular)

128. MNXR19678_i, EC 3.1.27.9
   a polycistronic tRNA precursor ⇌ a 5' half-tRNA molecule with a 2',3' cyclic phosphate on its 3' end + a tRNA intron + a 3' half-tRNA molecule with a hydroxyl on its 5' end  (intracellular)
   Genes: MetaCyc_GH0L_1755_MONOMER

129. MNXR24190_i, EC 6.5.1.-
   a 3' half-tRNA molecule with a hydroxyl on its 5' end ⇌ a ligated tRNA  (intracellular)
   Genes: MetaCyc_GH0L_2850_MONOMER

130. (1R,2S)-1-hydroxybutane-1,2,4-tricarboxylate:NAD+ oxidoreductase (decarboxylating) (MNXR55626_i), EC 1.1.1.155, 1.1.1.87
   H(+) + NADH(2-) + oxalo-glutarate ⇌ NAD(+) + (1R,2S)-homoisocitrate  (intracellular)
   Genes: MHUN_RS09380 [Mhun_1797]

131. [eIF5A-precursor]-deoxyhypusine:NAD+ oxidoreductase (MNXR60418_i), EC 2.5.1.46
   H(+) + NADH(2-) + an [eIF5A-precursor]-N-(4-aminobutylidene)-lysine ⇌ an [eIF5A-precursor]-deoxyhypusine + NAD(+)  (intracellular)
   Genes: MetaCyc_GH0L_2583_MONOMER or MetaCyc_GH0L_2948_MONOMER

132. MNXR19533_i, EC 2.5.1.46
   H(+) + an [eIF5A-precursor]-deoxyhypusine + propane-1,3-diamine ⇌ spermidine(3+) + an [eIF5A-precursor]-lysine  (intracellular)
   Genes: MetaCyc_GH0L_2583_MONOMER or MetaCyc_GH0L_2948_MONOMER

133. MNXR62977_i
   an [eIF5A-precursor]-lysine + a [protein]-N-(4-aminobutylidene)-lysine ⇌ a [protein]-L-lysine + an [eIF5A-precursor]-N-(4-aminobutylidene)-lysine  (intracellular)
   Genes: MetaCyc_GH0L_2583_MONOMER or MetaCyc_GH0L_2948_MONOMER

134. MNXR62976_i
   H(+) + propane-1,3-diamine + a [protein]-N-(4-aminobutylidene)-lysine ⇌ N-[(E)-4-ammoniobutylidene]propane-1,3-diaminium + a [protein]-L-lysine  (intracellular)
   Genes: MetaCyc_GH0L_2583_MONOMER or MetaCyc_GH0L_2948_MONOMER

135. spermidine:NAD+ oxidoreductase (MNXR17329_i), EC 2.5.1.46
   H(+) + NADH(2-) + N-[(E)-4-ammoniobutylidene]propane-1,3-diaminium ⇌ spermidine(3+) + NAD(+)  (intracellular)
   Genes: MetaCyc_GH0L_2583_MONOMER or MetaCyc_GH0L_2948_MONOMER

136. MNXR37261_i, EC 1.14.13.83
   H2O + NAD(+) + precorrin-3B ⇌ H(+) + NADH(2-) + precorrin-3A(7-) + dioxygen  (intracellular)

137. MNXR22349_i
   NADH(2-) + H2O ⇌ (6R)-6beta-hydroxy-1,4,5,6-tetrahydronicotinamide adenine dinucleotide  (intracellular)

138. MNXR22348_i
   NADH(2-) + H2O ⇌ (6S)-6beta-hydroxy-1,4,5,6-tetrahydronicotinamide adenine dinucleotide  (intracellular)

139. MNXR20704_i, EC 1.2.1.3
   H2O + octanal + NAD(+) ⇌ 2 H(+) + NADH(2-) + octanoate  (intracellular)
   Genes: MetaCyc_GH0L_476_MONOMER or MetaCyc_GH0L_1805_MONOMER

140. MNXR61443_i, EC 1.1.1.178
   H(+) + NADH(2-) + 2-methylacetoacetyl-CoA(4-) ⇌ 2-methyl-3-hydroxybutyryl-CoA + NAD(+)  (intracellular)
   Genes: MetaCyc_GH0L_3201_MONOMER

141. MNXR64201_i, EC 4.2.1.17
   H2O + 2-methylbut-2-enoyl-CoA ⇌ 2-methyl-3-hydroxybutyryl-CoA  (intracellular)

142. MNXR63378_i
   NADH(2-) + CO(2) + 2-oxobutanoate ⇌ β-methyl-D-malate + NAD(+)  (intracellular)
   Genes: MetaCyc_GH0L_1819_MONOMER

143. MNXR62107_i, EC 1.8.1.-
   H2O + NAD(+) + a primary alcohol ⇌ H(+) + NADH(2-) + alkyl hydroperoxide  (intracellular)
   Genes: MetaCyc_GH0L_2326_MONOMER or MetaCyc_GH0L_2635_MONOMER or MetaCyc_GH0L_2775_MONOMER

144. MNXR61936_i, EC 1.3.1.76
   2 H(+) + NADH(2-) + sirohydrochlorin ⇌ H(+) + precorrin-2(7-) + NAD(+)  (intracellular)
   Genes: MetaCyc_GH0L_2600_MONOMER

145. MNXR63613_i, EC 4.99.1.3
   4 H(+) + cobalt-precorrin-2 ⇌ precorrin-2(7-) + Co(2+)  (intracellular)
   Genes: MetaCyc_GH0L_274_MONOMER or MetaCyc_GH0L_682_MONOMER

146. MNXR22918_i, EC 1.8.1.4
   H(+) + NADH(2-) + an [apo BCAA dehydrogenase E2 protein] N6-lipoyl-L-lysine ⇌ an [apo BCAA dehydrogenase E2 protein] N6-dihydrolipoyl-L-lysine + NAD(+)  (intracellular)
   Genes: MetaCyc_GH0L_1473_MONOMER

147. MNXR19382_i, EC 2.3.1.168
   isobutyryl-CoA + an [apo BCAA dehydrogenase E2 protein] N6-dihydrolipoyl-L-lysine ⇌ an [apo BCAA dehydrogenase E2 protein] N6-S-[2-methylpropanoyl]dihydrolipoyl-L-lysine + CoA  (intracellular)
   Genes: MetaCyc_GH0L_1473_MONOMER

148. MNXR61463_i, EC 1.2.4.4
   H(+) + 3-methyl-2-oxobutanoate + an [apo BCAA dehydrogenase E2 protein] N6-lipoyl-L-lysine ⇌ an [apo BCAA dehydrogenase E2 protein] N6-S-[2-methylpropanoyl]dihydrolipoyl-L-lysine + CO(2)  (intracellular)
   Genes: MetaCyc_GH0L_1473_MONOMER

149. MNXR55114_i, EC 2.4.2.-
   H(+) + 5-phosphoribosyl diphosphate + 4-aminobenzoate ⇌ diphosphate(3-) + CO(2) + 4-(β-D-ribofuranosyl)aminobenzene-5'-phosphate  (intracellular)
   Genes: MetaCyc_GH0L_1169_MONOMER

150. MNXR62641_i, EC 2.5.1.3
   2 H(+) + 2-Methyl-4-amino-5-hydroxymethylpyrimidine diphosphate + (R,Z)- 2-(2-carboxy-4-methylthiazol-5(2H)-ylidene)ethyl phosphate ⇌ diphosphate(3-) + CO(2) + thiamine(1+) monophosphate(2-)  (intracellular)
   Genes: MetaCyc_GH0L_1956_MONOMER

151. MNXR62640_i, EC 2.5.1.3
   2 H(+) + 2-Methyl-4-amino-5-hydroxymethylpyrimidine diphosphate + 2-(2-carboxy-4-methylthiazol-5-yl)ethyl phosphate ⇌ diphosphate(3-) + CO(2) + thiamine(1+) monophosphate(2-)  (intracellular)
   Genes: MetaCyc_GH0L_1956_MONOMER

152. MNXR62608_i, EC 4.1.1.32
   CO(2) + phosphoenolpyruvate + IDP ⇌ ITP(3-) + oxaloacetate  (intracellular)
   Genes: MetaCyc_GH0L_182_MONOMER

153. MNXR6776_i, EC 4.1.1.31
   oxaloacetate + phosphate ⇌ bicarbonate + phosphoenolpyruvate  (intracellular)
   Genes: MetaCyc_GH0L_182_MONOMER

154. R07641 (MNXR1067_i), EC 6.3.4.16, 6.3.5.5
   2 H(+) + carbamoyl phosphate(2-) + 2 ADP + phosphate ⇌ NH4(+) + 2 ATP + bicarbonate  (intracellular)
   Genes: MetaCyc_GH0L_121_MONOMER or MetaCyc_GH0L_122_MONOMER

155. MNXR49349_i, EC 3.5.3.15
   H2O + a [protein]-L-arginine ⇌ NH4(+) + a [protein]-L-citrulline  (intracellular)
   Genes: MetaCyc_GH0L_39_MONOMER

156. MNXR37090_i, EC 6.3.1.14
   ADP + phosphate + diphthamide in eEF-2 ⇌ diphthine in eEF-2 + NH4(+) + ATP  (intracellular)

157. MNXR21425_i, EC 2.1.1.98
   H(+) + diphthine in eEF-2 + S-adenosyl-L-homocysteine ⇌ S-adenosyl-L-methionine + 2-[3-carboxy-3-(dimethylammonio)propyl]-L-histidine in eEF-2  (intracellular)
   Genes: MetaCyc_GH0L_804_MONOMER

158. MNXR21426_i, EC 2.1.1.98
   H(+) + S-adenosyl-L-homocysteine + 2-[3-carboxy-3-(dimethylammonio)propyl]-L-histidine in eEF-2 ⇌ S-adenosyl-L-methionine + 2-[3-carboxy-3-(methylammonio)propyl]-L-histidine in eEF-2  (intracellular)
   Genes: MetaCyc_GH0L_804_MONOMER

159. MNXR37393_i, EC 2.1.1.98
   H(+) + S-adenosyl-L-homocysteine + 2-[3-carboxy-3-(methylammonio)propyl]-L-histidine in eEF-2 ⇌ S-adenosyl-L-methionine + 2-(3-carboxy-3-aminopropyl)-L-histidine in eEF-2  (intracellular)
   Genes: MetaCyc_GH0L_804_MONOMER

160. MNXR49457_i
   H(+) + 5'-S-methyl-5'-thioadenosine + 2-(3-carboxy-3-aminopropyl)-L-histidine in eEF-2 ⇌ S-adenosyl-L-methionine + an L-histidine in eEF-2  (intracellular)
   Genes: MetaCyc_GH0L_2653_MONOMER

161. MNXR37815_i, EC 2.1.1.151
   H(+) + S-adenosyl-L-homocysteine + cobalt-precorrin-3 ⇌ S-adenosyl-L-methionine + cobalt-precorrin-2  (intracellular)

162. MNXR49698_i, EC 2.1.1.-
   S-adenosyl-L-homocysteine + a methylated methyl acceptor ⇌ S-adenosyl-L-methionine + a demethylated methyl acceptor  (intracellular)

163. R02961 (MNXR19359_i), EC 2.1.1.72
   H(+) + DNA-6-Methyl-Amino-Purines + S-adenosyl-L-homocysteine ⇌ DNA-Adenines + S-adenosyl-L-methionine  (intracellular)
   Genes: MetaCyc_GH0L_1967_MONOMER

164. MNXR9218_i, EC 2.1.1.195
   2 H(+) + S-adenosyl-L-homocysteine + cobalt-precorrin-6A ⇌ S-adenosyl-L-methionine + cobalt-precorrin-5B  (intracellular)
   Genes: MetaCyc_GH0L_3272_MONOMER

165. MNXR9226_i, EC 3.7.1.12
   H2O + cobalt-precorrin-5A ⇌ H(+) + cobalt-precorrin-5B + acetaldehyde  (intracellular)
   Genes: MetaCyc_GH0L_3269_MONOMER

166. MNXR1047_i, EC 1.11.1.6
   2 H2O + acetaldehyde ⇌ hydrogen peroxide + ethanol  (intracellular)
   Genes: MetaCyc_GH0L_2465_MONOMER

167. MNXR37816_i, EC 2.1.1.131
   H(+) + S-adenosyl-L-methionine + cobalt-precorrin-3 ⇌ S-adenosyl-L-homocysteine + cobalt-precorrin-4  (intracellular)
   Genes: MetaCyc_GH0L_3270_MONOMER

168. MNXR37817_i, EC 2.1.1.133
   S-adenosyl-L-homocysteine + cobalt-precorrin-5A ⇌ S-adenosyl-L-methionine + cobalt-precorrin-4  (intracellular)
   Genes: MetaCyc_GH0L_3268_MONOMER

169. MNXR36765_i, EC 2.1.1.131
   2 H(+) + precorrin-4(8-) + S-adenosyl-L-homocysteine ⇌ S-adenosyl-L-methionine + precorrin-3B  (intracellular)
   Genes: MetaCyc_GH0L_3270_MONOMER

170. MNXR36762_i, EC 2.1.1.201
   H(+) + 5-methoxy-2-methyl-3-octaprenylhydroquinone + S-adenosyl-L-homocysteine ⇌ S-adenosyl-L-methionine + 6-methoxy-2-octaprenylhydroquinone  (intracellular)
   Genes: MetaCyc_GH0L_202_MONOMER or MetaCyc_GH0L_206_MONOMER or MetaCyc_GH0L_216_MONOMER or MetaCyc_GH0L_225_MONOMER or MetaCyc_GH0L_850_MONOMER or MetaCyc_GH0L_1358_MONOMER or MetaCyc_GH0L_2855_MONOMER

171. MNXR55300_i, EC 3.5.4.-
   H(+) + H2O + 2,5-diamino-6-(5-phospho-D-ribitylamino)pyrimidin-4(3H)-one ⇌ 5-amino-6-(5-phospho-D-ribitylamino)uracil + NH4(+)  (intracellular)

172. MNXR61902_i, EC 3.5.1.44
   H2O + a [protein]-L-glutamine ⇌ NH4(+) + peptidyl-glutamate  (intracellular)
   Genes: MetaCyc_GH0L_118_MONOMER

173. MNXR20390_i, EC 2.1.2.10
   a [glycine-cleavage complex H protein] N6-aminomethyldihydrolipoyl-L-lysine + (6S)-5,6,7,8-tetrahydrofolate ⇌ a [glycine-cleavage complex H protein] N6-dihydrolipoyl-L-lysine + NH4(+) + (6R)-5,10-methylenetetrahydrofolate  (intracellular)

174. MNXR23378_i, EC 1.8.1.4
   H(+) + NADH(2-) + a [glycine-cleavage complex H protein] N6-lipoyl-L-lysine ⇌ a [glycine-cleavage complex H protein] N6-dihydrolipoyl-L-lysine + NAD(+)  (intracellular)

175. MNXR24110_i, EC 1.8.1.4
   H(+) + NADH(2-) + a [pyruvate dehydrogenase E2 protein] N6-lipoyl-L-lysine ⇌ a [pyruvate dehydrogenase E2 protein] N6-dihydrolipoyl-L-lysine + NAD(+)  (intracellular)

176. MNXR24111_i, EC 2.3.1.12
   CoA + a [pyruvate dehydrogenase E2 protein] N6-S-acetyldihydrolipoyl-L-lysine ⇌ a [pyruvate dehydrogenase E2 protein] N6-dihydrolipoyl-L-lysine + acetyl-CoA(4-)  (intracellular)

177. MNXR22917_i, EC 1.8.1.4
   H(+) + NADH(2-) + a [2-oxoglutarate dehydrogenase E2 protein] N6-lipoyl-L-lysine ⇌ a [2-oxoglutarate dehydrogenase E2 protein] N6-dihydrolipoyl-L-lysine + NAD(+)  (intracellular)

178. L-Histidinol:NAD+ oxidoreductase (MNXR2968_i), EC 1.1.1.23
   3 H(+) + 2 NADH(2-) + L-histidine zwitterion ⇌ L-histidinol(1+) + H2O + 2 NAD(+)  (intracellular)
   Genes: MetaCyc_GH0L_2568_MONOMER

179. 3-methyl-2-oxobutanoate:NAD+ oxidoreductase (CoA-mehtylpropanoylating) (MNXR3956_i), EC 1.2.1.25
   CoA + 3-methyl-2-oxobutanoate + NAD(+) ⇌ NADH(2-) + CO(2) + isobutyryl-CoA  (intracellular)
   Genes: MetaCyc_GH0L_1473_MONOMER

180. MNXR20554_i, EC 1.2.4.4
   (S)-3-methyl-2-oxovalerate + an [apo BCAA dehydrogenase E2 protein] N6-lipoyl-L-lysine ⇌ [lipoamide acyltransferase] N6-S-[2-methylbutanoyl]dihydrolipoyl-L-lysine + CO(2)  (intracellular)

181. MNXR37192_i, EC 2.3.1.168
   2-methylbutanoyl-CoA + an [apo BCAA dehydrogenase E2 protein] N6-dihydrolipoyl-L-lysine ⇌ [lipoamide acyltransferase] N6-S-[2-methylbutanoyl]dihydrolipoyl-L-lysine + CoA  (intracellular)

182. MNXR24112_i, EC 1.2.4.1
   H(+) + pyruvate + a [pyruvate dehydrogenase E2 protein] N6-lipoyl-L-lysine ⇌ CO(2) + a [pyruvate dehydrogenase E2 protein] N6-S-acetyldihydrolipoyl-L-lysine  (intracellular)

183. MNXR62612_i
   Thiamine diphosphate + a [pyruvate dehydrogenase E2 protein] N6-S-acetyldihydrolipoyl-L-lysine ⇌ a [pyruvate dehydrogenase E2 protein] N6-lipoyl-L-lysine + 2-Hydroxyethyl-ThPP  (intracellular)

184. 2-Acetolactate pyruvate-lyase (carboxylating) (MNXR56370_i), EC 2.2.1.6
   pyruvate + 2-Hydroxyethyl-ThPP ⇌ H(+) + 2-acetyllactate + Thiamine diphosphate  (intracellular)
   Genes: ilvN [Mhun_1241] or ilvB [Mhun_1242]

185. MNXR20389_i, EC 1.4.4.2
   glycine + a [glycine-cleavage complex H protein] N6-lipoyl-L-lysine ⇌ a [glycine-cleavage complex H protein] N6-aminomethyldihydrolipoyl-L-lysine + CO(2)  (intracellular)

186. (S)-3-methyl-2-oxopentanoate:NAD+ 2-oxidoreductase (CoA-methylbutanoylating) (MNXR32040_i), EC 1.2.1.-, 1.2.1.25
   CoA + (S)-3-methyl-2-oxovalerate + NAD(+) ⇌ NADH(2-) + CO(2) + 2-methylbutanoyl-CoA  (intracellular)
   Genes: MetaCyc_GH0L_2675_MONOMER

187. MNXR36760_i, EC 1.3.8.5
   an oxidized electron-transfer flavoprotein + 2-methylbutanoyl-CoA ⇌ a reduced electron-transfer flavoprotein + 2-methylbut-2-enoyl-CoA  (intracellular)

188. MNXR20180_i, EC 1.3.8.1
   crotonoyl-CoA(4-) + a reduced electron-transfer flavoprotein ⇌ an oxidized electron-transfer flavoprotein + butanoyl-CoA  (intracellular)

189. MNXR61828_i, EC 2.5.1.57
   H2O + phosphoenolpyruvate + an N-acyl-D-mannosamine 6-phosphate ⇌ N-acylneuraminate 9-phosphate + phosphate  (intracellular)
   Genes: MetaCyc_GH0L_3144_MONOMER

190. MNXR55148_i
   H(+) + ATP + coenzyme gamma-F420-2(4-) ⇌ H(+) + diphosphate(3-) + coenzyme F390 (adenosine)  (intracellular)
   Genes: MetaCyc_GH0L_2250_MONOMER

191. MNXR14612_i, EC 2.7.7.48, 2.7.7.6
   diphosphate(3-) + RNA ⇌ RNA + ribonucleoside triphosphate  (intracellular)
   Genes: MetaCyc_GH0L_2906_MONOMER or MetaCyc_GH0L_2907_MONOMER or MetaCyc_GH0L_2937_MONOMER or MetaCyc_GH0L_3072_MONOMER or MetaCyc_GH0L_55_MONOMER or MetaCyc_GH0L_56_MONOMER or MetaCyc_GH0L_57_MONOMER or MetaCyc_GH0L_58_MONOMER or MetaCyc_GH0L_59_MONOMER or MetaCyc_GH0L_2312_MONOMER or MetaCyc_GH0L_2939_MONOMER or MetaCyc_GH0L_2943_MONOMER

192. MNXR61660_i, EC 3.1.27.1, 3.1.27.5
   RNA + H2O ⇌ a 3' phosphooligonucleotide + nucleoside 3'-phosphate  (intracellular)
   Genes: MetaCyc_GH0L_1166_MONOMER

193. ATP:nucleoside-diphosphate phosphotransferase (MNXR8314_i), EC 2.7.4.6
   H(+) + ATP + ribonucleoside diphosphate ⇌ ribonucleoside triphosphate + ADP  (intracellular)
   Genes: MetaCyc_GH0L_1624_MONOMER

194. MNXR62120_i
   H2O + 2'-deoxyribonucleoside triphosphate + an oxidized flavodoxin ⇌ a reduced flavodoxin + ribonucleoside triphosphate  (intracellular)
   Genes: MetaCyc_GH0L_2852_MONOMER

195. MNXR20356_i, EC 1.18.1.2
   H(+) + an oxidized flavodoxin + NADPH ⇌ a reduced flavodoxin + NADP(+)  (intracellular)
   Genes: MetaCyc_GH0L_1139_MONOMER

196. MNXR24365_i
   H2O + dATP + an oxidized flavodoxin ⇌ ATP + a reduced flavodoxin  (intracellular)

197. MNXR20512_i, EC 1.2.1.50
   H(+) + acyl-CoA + NADPH ⇌ CoA + NADP(+) + long-chain aldehydes  (intracellular)
   Genes: MetaCyc_GH0L_3159_MONOMER or MetaCyc_GH0L_3202_MONOMER

198. MNXR62155_i, EC 1.2.1.50
   H(+) + acyl-CoA + NADPH ⇌ CoA + NADP(+) + a very-long-chain aldehyde  (intracellular)
   Genes: MetaCyc_GH0L_3159_MONOMER or MetaCyc_GH0L_3202_MONOMER

199. reduced-riboflavin:NADP+ oxidoreductase (MNXR2261_i), EC 1.5.1.30, 1.5.1.41
   2 H(+) + riboflavin + NADPH ⇌ H(+) + reduced riboflavin + NADP(+)  (intracellular)
   Genes: MetaCyc_GH0L_1647_MONOMER or MetaCyc_GH0L_1660_MONOMER or MetaCyc_GH0L_2572_MONOMER or MetaCyc_GH0L_2772_MONOMER or MetaCyc_GH0L_2773_MONOMER or MetaCyc_GH0L_2778_MONOMER or MetaCyc_GH0L_3036_MONOMER

200. MNXR55299_i, EC 1.1.1.302
   H(+) + NADPH + 2,5-diamino-4-hydroxy-6-(5-phosphonatoribosylamino)pyrimidine(3-) ⇌ NADP(+) + 2,5-diamino-6-(5-phospho-D-ribitylamino)pyrimidin-4(3H)-one  (intracellular)
   Genes: MetaCyc_GH0L_2613_MONOMER

201. MNXR61937_i, EC 6.5.1.1
   diphosphate(3-) + AMP + deoxyribonucleotide ⇌ deoxyribonucleotide + ATP + (deoxynucleotides)(m)  (intracellular)
   Genes: MetaCyc_GH0L_2925_MONOMER

202. MNXR63860_i, EC 2.7.7.77
   H(+) + MoO2-molybdopterin cofactor + GTP ⇌ diphosphate(3-) + Mo(VI)-molybdopterin guanine dinucleotide  (intracellular)
   Genes: MetaCyc_GH0L_980_MONOMER or MetaCyc_GH0L_2113_MONOMER

203. MNXR63502_i, EC 2.7.7.75
   H(+) + ATP + molybdopterin(3-) ⇌ diphosphate(3-) + adenylyl-molybdopterin  (intracellular)

204. adenylyl-molybdopterin:molybdate molybdate transferase (AMP-forming) (MNXR61222_i), EC 2.10.1.1
   H(+) + molybdic acid + adenylyl-molybdopterin ⇌ 3 H(+) + AMP + H2O + MoO2-molybdopterin cofactor  (intracellular)
   Genes: MetaCyc_GH0L_1998_MONOMER

205. MNXR9544_i, EC 4.1.99.18
   diphosphate(3-) + precursor Z ⇌ GTP  (intracellular)
   Genes: MetaCyc_GH0L_1506_MONOMER

206. diphosphate phosphohydrolase (MNXR4373_i), EC 3.6.1.1
   H(+) + 2 phosphate ⇌ diphosphate(3-) + H2O  (intracellular)
   Genes: MetaCyc_GH0L_1183_MONOMER or MetaCyc_GH0L_2446_MONOMER

207. MNXR63392_i, EC 2.5.1.-
   Dimethylallyl diphosphate + 3-methyl-1-(2,4,6-trihydroxyphenyl)butan-1-one ⇌ H(+) + 4-prenylphlorisovalerophenone + diphosphate(3-)  (intracellular)
   Genes: MetaCyc_GH0L_637_MONOMER

208. MNXR63391_i, EC 2.5.1.-
   diphosphate(3-) + diprenylphlorisovalerophenone ⇌ 4-prenylphlorisovalerophenone + Dimethylallyl diphosphate  (intracellular)
   Genes: MetaCyc_GH0L_637_MONOMER

209. MNXR63394_i, EC 2.5.1.-
   diphosphate(3-) + diprenylphlorisobutyrophenone ⇌ 4-prenylphlorisobutyrophenone + Dimethylallyl diphosphate  (intracellular)
   Genes: MetaCyc_GH0L_637_MONOMER

210. CTP:N-acylneuraminate cytidylyltransferase (MNXR57146_i), EC 2.7.7.43
   diphosphate(3-) + CMP-N-acyl-beta-neuraminate ⇌ N-acylneuraminate + CTP(3-)  (intracellular)
   Genes: MetaCyc_GH0L_3140_MONOMER